Terpenoid backbone biosynthesis in Bacillus thuringiensis MC28
Subsystem of AGORA2 Bacillus thuringiensis MC28, a genome-scale metabolic model of Bacillus thuringiensis MC28, version 2.01. It holds 14 reactions and 10 genes.

- Glyceraldehyde 3-phosphate + H+ + Pyruvate → CO2 + 1-deoxy-D-xylulose 5-phosphate in the cytosol. 1-deoxy-D-xylulose 5-phosphate synthase (EC 4.1.3.37), encoded by 1195464.3.3533.peg. MetaNetX MNXR55306.
- 1-deoxy-D-xylulose 5-phosphate + H+ + NADPH ⇌ 2-C-methyl-D-erythritol 4-phosphate + NADP+ in the cytosol. 1-deoxy-D-xylulose reductoisomerase, reversible (EC 1.1.1.267), encoded by MC28_RS12260 or MC28_RS15045. MetaNetX MNXR1818.
- 2-C-methyl-D-erythritol 4-phosphate + CTP + H+ → 4-(cytidine 5-diphospho)-2-C-methyl-D-erythritol + Diphosphate in the cytosol. 2-C-methyl-D-erythritol 4-phosphate cytidylyltransferase (EC 2.7.7.60), encoded by MC28_RS23845. MetaNetX MNXR69431.
- 4-(cytidine 5-diphospho)-2-C-methyl-D-erythritol + ATP → 2-phospho-4-(cytidine 5-diphospho)-2-C-methyl-D-erythritol + ADP + H+ in the cytosol. 4-(cytidine 5-diphospho)-2-C-methyl-D-erythritol kinase (EC 2.7.1.148), encoded by MC28_RS23620. MetaNetX MNXR1102.
- 2-phospho-4-(cytidine 5-diphospho)-2-C-methyl-D-erythritol → 2-C-methyl-D-erythritol 2,4-cyclodiphosphate + CMP in the cytosol. 2-C-methyl-D-erythritol 2,4-cyclodiphosphate synthase (EC 4.6.1.12), encoded by MC28_RS23850. MetaNetX MNXR3474.
- 2-C-methyl-D-erythritol 2,4-cyclodiphosphate + NADH → 1-hydroxy-2-methyl-2-(E)-butenyl 4-diphosphate + H2O + NAD+ in the cytosol. 2C-methyl-D-erythritol 2,4 cyclodiphosphate dehydratase (EC 1.17.7.1), encoded by MC28_RS17690. MetaNetX MNXR55700.
- 1-hydroxy-2-methyl-2-(E)-butenyl 4-diphosphate + H+ + NADH → Dimethylallyl diphosphate + H2O + NAD+ in the cytosol. 1-hydroxy-2-methyl-2-(E)-butenyl 4-diphosphate reductase (dmpp) (EC 1.17.1.2), encoded by MC28_RS17735. MetaNetX MNXR68731.
- 1-hydroxy-2-methyl-2-(E)-butenyl 4-diphosphate + H+ + NADPH ⇌ Dimethylallyl diphosphate + H2O + NADP+ in the cytosol. 4-hydroxy-3-methylbut-2-enyl diphosphate reductase (NADP), reversible (EC 1.17.1.2), encoded by MC28_RS17735. MetaNetX MNXR71767.
- 1-hydroxy-2-methyl-2-(E)-butenyl 4-diphosphate + H+ + NADH → H2O + Isopentenyl diphosphate + NAD+ in the cytosol. 1-hydroxy-2-methyl-2-(E)-butenyl 4-diphosphate reductase (ipdp) (EC 1.17.1.2), encoded by MC28_RS17735. MetaNetX MNXR55660.
- 2-trans,6-trans,10-trans-geranylgeranyl diphosphate(3-) + Isopentenyl diphosphate → all-trans-Pentaprenyl diphosphate + Diphosphate in the cytosol. geranylgeranyltranstransferase (EC 2.5.1.81), encoded by MC28_RS03750 or MC28_RS03740. MetaNetX MNXR71442.
- Isopentenyl diphosphate + all-trans-Pentaprenyl diphosphate → all-trans-Hexaprenyl diphosphate + Diphosphate in the cytosol. trans-pentaprenyltranstransferase (EC 2.5.1.90), encoded by MC28_RS03750 or MC28_RS03740. MetaNetX MNXR74519.
- all-trans-Hexaprenyl diphosphate + Isopentenyl diphosphate → all-trans-Heptaprenyl diphosphate + Diphosphate in the cytosol. trans-hexaprenyltranstransferase (EC 2.5.1.30), encoded by MC28_RS03750 and MC28_RS03740. MetaNetX MNXR69238.
- all-trans-Heptaprenyl diphosphate + Isopentenyl diphosphate → all-trans-Octaprenyl diphosphate + Diphosphate in the cytosol. all-trans-Heptaprenyltransferase (EC 2.5.1.90), no gene assigned. MetaNetX MNXR74518.
- 1-hydroxy-2-methyl-2-(E)-butenyl 4-diphosphate + H+ + NADPH → H2O + Isopentenyl diphosphate + NADP+ in the cytosol. isopentenyl-diphosphateNAD(P)+ oxidoreductase (EC 1.17.1.2), encoded by MC28_RS17735. MetaNetX MNXR57060.

Genes: MC28_RS23620, MC28_RS17735, MC28_RS12260, MC28_RS15045, 1195464.3.3533.peg, MC28_RS03750, MC28_RS03740, MC28_RS17690, MC28_RS23850, MC28_RS23845